One subsystem of AGORA2 Vibrio parahaemolyticus BB22OP, a genome-scale metabolic model of Vibrio parahaemolyticus BB22OP, version 2.01: 4 reactions and 4 genes.

reaction | equation | compartment | EC | gene rule | PMID
(3S)-3-Hydroxyacyl-CoA:NAD+ oxidoreductase | (Hydroxymethylphenyl)succinyl-CoA + NAD+ <-> Benzoylsuccinyl-CoA + H+ + NADH | cytosol | - | VPBB_RS10280 or VPBB_RS00130 | -
3-Methylbenzaldehyde: NADP+ Oxidoreductase | 3-Methylbenzaldehyde + H2O + NADP+ <-> 2 H+ + m-toluate + NADPH | cytosol | - | WP_015297286.1 | -
benzaldehyde:NADP+ oxidoreductase | Benzaldehyde + H2O + NADP+ <-> benzoate + 2 H+ + NADPH | cytosol | - | WP_015297286.1 | -
4-Carboxymethyl-4-methylbut-2-en-1,4-olide methylmutase | 4-Methylmuconolactone <-> 3-Methylmuconolactone | cytosol | - | WP_029825772.1 | -

Subsystem: Toluene degradation